Fatty acid oxidation in Escherichia coli O157 H7 EDL933
Subsystem of AGORA2 Escherichia coli O157 H7 EDL933, a genome-scale metabolic model of Escherichia coli O157 H7 EDL933, version 2.01. It holds 21 reactions and 23 genes.

- Acetyl-CoA + Butanoyl-CoA <=> 3-Oxohexanoyl-CoA + CoA in the cytosol. acetyl-CoA C-acyltransferase (butanoyl-CoA) (r) (EC 2.3.1.16), encoded by (Z_RS25205 or Z_RS16965 or WP_000531969.1 or WP_000438736.1) or (Z_RS16965 or Z_RS25205 or WP_000656027.1 or Z_RS19490). MetaNetX MNXR343.
- Acetyl-CoA + Hexanoyl-CoA (n-C6:0CoA) <=> 3-Oxooctanoyl-CoA + CoA in the cytosol. acetyl-CoA C-acyltransferase (hexanoyl-CoA) (r) (EC 2.3.1.16), encoded by WP_000438736.1 or WP_000531969.1 or Z_RS16965 or Z_RS25205. MetaNetX MNXR344.
- Acetyl-CoA + Octanoyl-CoA (n-C8:0CoA) <=> 3-Oxodecanoyl-CoA + CoA in the cytosol. acetyl-CoA C-acyltransferase (octanoyl-CoA) (r) (EC 2.3.1.16), encoded by WP_000531969.1 or WP_000438736.1 or Z_RS25205 or Z_RS16965. MetaNetX MNXR345.
- Acetyl-CoA + Decanoyl-CoA (n-C10:0CoA) <=> 3-Oxododecanoyl-CoA + CoA in the cytosol. acetyl-CoA C-acyltransferase (decanoyl-CoA) (r) (EC 2.3.1.16), encoded by WP_000531969.1 or WP_000438736.1 or Z_RS25205 or Z_RS16965. MetaNetX MNXR346.
- Acetyl-CoA + Dodecanoyl-CoA (n-C12:0CoA) <=> 3-Oxotetradecanoyl-CoA + CoA in the cytosol. acetyl-CoA C-acyltransferase (dodecanoyl-CoA) (r) (EC 2.3.1.16), encoded by WP_000438736.1 or WP_000531969.1 or Z_RS16965 or Z_RS25205. MetaNetX MNXR347.
- Acetyl-CoA + Tetradecanoyl-CoA (n-C14:0CoA) <=> 3-oxopalmitoyl-CoA(4-) + CoA in the cytosol. acetyl-CoA C-acyltransferase (tetradecanoyl-CoA) (r) (EC 2.3.1.16), encoded by Z_RS25205 or Z_RS16965 or WP_000531969.1 or WP_000438736.1. MetaNetX MNXR348.
- H2O + O-Acylcarnitine <=> R total + L-Carnitine + H+ in the cytosol. O-Acylcarnitine acylhydrolase, encoded by WP_000815447.1 or Z_RS04145.
- L-Carnitine + crotonobetainyl-CoA <=> L-Carnitinyl-CoA + crotonobetaine in the cytosol. crotonobetainyl-CoA: carnitine CoA transferase (EC 2.8.3.21), encoded by Z_RS00215. MetaNetX MNXR94174.
- gamma-butyrobetainyl-CoA + NAD+ <=> crotonobetainyl-CoA + H+ + NADH in the cytosol. Butyrobetainyl-CoA conversion to crotonobetainyl-CoA, no gene assigned.
- cis,cis-11,14-eicosadienoyl-CoA + H2O => CoA + Cis,Cis-11,14-Eicosadienoic Acid + H+ in the cytosol. Acylcoa Hydrolase, Cis, Cis-11, 14-Eicosadienoyl Coenzyme A, encoded by Z_RS16040 or Z_RS02085.
- (13Z,16Z)-Docosadi-13,16-enoyl-CoA + H2O <=> CoA + 13,16-Docosadienoic acid + 2 H+ in the cytosol. (13Z,16Z)-Docosadi-13,16-enoyl-CoA hydrolase, encoded by Z_RS16040 or Z_RS02085.
- H2O + Octanoyl-ACP (n-C8:0ACP) => acyl carrier protein + H+ + octanoate (n-C8:0) in the cytosol. fatty-acyl-ACP hydrolase (EC 3.1.2.21), encoded by Z_RS16040 or Z_RS02085. MetaNetX MNXR82687.
- acyl carrier protein + Acetyl-CoA <=> Acetyl-ACP + CoA in the cytosol. Acetyl Coenzyme A Acp Transacylase (EC 2.3.1.38), encoded by Z_RS08030 and (Z_RS08050 or Z_RS07200). MetaNetX MNXR35617.
- Decanoyl-ACP (n-C10:0ACP) + H2O <=> acyl carrier protein + caprate + H+ in the cytosol. fatty-acyl-ACP hydrolase, encoded by Z_RS02085 or Z_RS16040.
- acyl carrier protein + Malonyl-CoA <=> CoA + Malonyl-[acyl-carrier protein] in the cytosol. Malonyl Coenzyme A-Acp Transacylase (EC 2.3.1.85), encoded by Z_RS07240 or Z_RS07205 or Z_RS08035. MetaNetX MNXR35619.
- (S)-3-Hydroxyacyl-CoA + NAD+ <=> 3-Oxoacyl-CoA + H+ + NADH in the cytosol. (3S)-3-Hydroxyacyl-CoA:NAD+ oxidoreductase, encoded by Z_RS16960 or Z_RS25210.
- clupanodonyl CoA + H2O => clupanodonic acid + CoA + H+ in the cytosol. Palmitoyl Coenzyme A Hydrolase (EC 3.1.2.2), encoded by Z_RS16040 or Z_RS02085.
- 11Z,14Z,17Z-Eicosatrienoyl Coenzyme A + H2O => 11,14,17-Eicosatrienoic acid + CoA + H+ in the cytosol. Palmitoyl Coenzyme A Hydrolase (EC 3.1.2.2), encoded by Z_RS02085 or Z_RS16040.
- adrenyl coenzyme A + H2O => adrenic acid + CoA + H+ in the cytosol. Palmitoyl Coenzyme A Hydrolase (EC 3.1.2.2), encoded by Z_RS16040 or Z_RS02085.
- O2 + Palmitoyl-CoA (n-C16:0CoA) + All-trans-Retinol => Retinyl Palmitate + CoA + H2O in the cytosol. Palmitoyl-CoA:retinol O-acyltransferase, encoded by WP_000582946.1 or Z_RS16745 or WP_000086716.1.
- H2O + leukotriene C4(2-) <=> L-glutamate + Leukotriene D4 in the cytosol. (5-Glutamyl)-Peptide:Amino-Acid 5-Glutamyltransferase Arachidonic Acid Metabolism (EC 3.4.19.14), encoded by WP_000568414.1. MetaNetX MNXR100134.